A KEGG organism pathway
Organism: Streptococcus suis 05ZYH33 (serotype 2) (Prokaryotes > Bacteria > Bacilli > Streptococcus)
The steps and any description are KEGG's general ones. This genome's genes are matched to them by orthology.

## Reaction sequence 1
Step 1: L-Glutamate => L-Glutamyl 5-phosphate. ATP + L-Glutamate <=> ADP + L-Glutamyl 5-phosphate (R00239, EC 2.7.2.11). Catalysed by glutamate 5-kinase: SSU05_0557.
Step 2: L-Glutamyl 5-phosphate => L-Glutamate 5-semialdehyde. L-Glutamate 5-semialdehyde + Orthophosphate + NADP+ <=> L-Glutamyl 5-phosphate + NADPH + H+ (R03313, EC 1.2.1.41). Catalysed by glutamate-5-semialdehyde dehydrogenase: SSU05_0558.
Step 3: L-Glutamate 5-semialdehyde <=> (S)-1-Pyrroline-5-carboxylate. L-Glutamate 5-semialdehyde <=> (S)-1-Pyrroline-5-carboxylate + H2O (R03314). Non-enzymatic.
Step 4: (S)-1-Pyrroline-5-carboxylate <=> L-Proline. L-Proline + NADP+ <=> (S)-1-Pyrroline-5-carboxylate + NADPH + H+ (R01251, EC 1.5.1.2). Catalysed by pyrroline-5-carboxylate reductase: SSU05_0559.

## Further reactions
- (S)-1-Pyrroline-5-carboxylate <=> L-Proline. L-Proline + NAD+ <=> (S)-1-Pyrroline-5-carboxylate + NADH + H+ (R01248, EC 1.5.1.2). Catalysed by pyrroline-5-carboxylate reductase: SSU05_0559.
- 4-Guanidinobutanamide => 4-Guanidinobutanoate. 4-Guanidinobutanamide + H2O <=> 4-Guanidinobutanoate + Ammonia (R03180, EC 3.5.1.4). Catalysed by amidase: SSU05_0304.
- Putrescine => N-Acetylputrescine. Acetyl-CoA + Putrescine <=> CoA + N-Acetylputrescine (R01154, EC 2.3.1.57). Catalysed by diamine N-acetyltransferase: SSU05_0488, SSU05_0372.
- L-1-Pyrroline-3-hydroxy-5-carboxylate => Hydroxyproline. Hydroxyproline + NAD+ <=> L-1-Pyrroline-3-hydroxy-5-carboxylate + NADH + H+ (R03291, EC 1.5.1.2). Catalysed by pyrroline-5-carboxylate reductase: SSU05_0559.
- L-1-Pyrroline-3-hydroxy-5-carboxylate => Hydroxyproline. Hydroxyproline + NADP+ <=> L-1-Pyrroline-3-hydroxy-5-carboxylate + NADPH + H+ (R03293, EC 1.5.1.2). Catalysed by pyrroline-5-carboxylate reductase: SSU05_0559.

This pathway is Arginine and proline metabolism - Streptococcus suis 05ZYH33 (serotype 2).
KEGG pathway ssu00330
Class: Metabolism > Amino acid metabolism

## Modules complete in this genome
- Proline biosynthesis, glutamate => proline (M00015)
